One subsystem of Brevundimonas-naejangsanensis (paromita98/RECONSTRUCTION-OF-GENOME-SCALE-METABOLIC-MODEL), a genome-scale metabolic model of Brevundimonas naejangsanensis: 8 reactions and 2 genes.

1. D-glucose-6-phosphate aldose-ketose-isomerase, EC 5.3.1.9
   D-glucose-6-phosphate <-> D-fructose-6-phosphate  (cytosol)
   Genes: NZ_CP032707_1_1028487_1030004
   KEGG R00771; MetaNetX MNXR106678

2. beta-D-Glucose 6-phosphate ketol-isomerase, EC 5.3.1.9
   beta-D-Glucose 6-phosphate <-> D-fructose-6-phosphate  (cytosol)
   Genes: NZ_CP032707_1_1028487_1030004

3. D-glucose-6-phosphate:NADP+ 1-oxidoreductase, EC 1.1.1.49
   NADP + D-glucose-6-phosphate <-> H+ + NADPH + 6-phospho-D-glucono-1-5-lactone  (cytosol)
   Genes: NZ_CP032707_1_1504443_1503025
   KEGG R00835; MetaNetX MNXR99907

4. 6-Phospho-D-glucono-1,5-lactone lactonohydrolase, EC 3.1.1.31
   H2O + 6-phospho-D-glucono-1-5-lactone -> H+ + 6-Phospho-D-gluconate  (cytosol)
   KEGG R02035; MetaNetX MNXR102539

5. beta-D-Glucose-6-phosphate:NADP+ 1-oxoreductase, EC 1.1.1.49
   NADP + beta-D-Glucose 6-phosphate <-> H+ + NADPH + 6-phospho-D-glucono-1-5-lactone  (cytosol)
   Genes: NZ_CP032707_1_1504443_1503025
   KEGG R02736; MetaNetX MNXR99903

6. D-glucose-6-phosphate:NADP+ 1-oxidoreductase, EC 1.1.1.49
   NADP + 6-O-phosphonato-alpha-D-glucopyranose <-> H+ + NADPH + 6-phospho-D-glucono-1-5-lactone  (cytosol)
   Genes: NZ_CP032707_1_1504443_1503025

7. alpha-D-Glucose 6-phosphate ketol-isomerase, EC 5.3.1.9
   D-glucose-6-phosphate <-> beta-D-Glucose 6-phosphate  (cytosol)
   Genes: NZ_CP032707_1_1028487_1030004

8. alpha-D-Glucose 6-phosphate ketol-isomerase, EC 5.3.1.9
   6-O-phosphonato-alpha-D-glucopyranose <-> 6-O-phosphonato-beta-D-fructofuranose  (cytosol)
   Genes: NZ_CP032707_1_1028487_1030004

Subsystem: formaldehyde oxidation I